Cardiolipin Biosynthesis CL(11:0/i-21:0/22:0/25:0) (SMP0188865)

Organism: Homo sapiens
Category: Metabolite Pathway / Metabolic

Summary
Cardiolipin (CL) is an important component of the inner mitochondrial membrane where it constitutes about 20% of the total lipid composition. It is essential for the optimal function of numerous enzymes that are involved in mitochondrial energy metabolism (Wikipedia). Cardiolipin biosynthesis occurs mainly in the mitochondria, but there also exists an alternative synthesis route for CDP-diacylglycerol that takes place in the endoplasmic reticulum. This second route may supplement this pathway. All membrane-localized enzymes are coloured dark green in the image. First, dihydroxyacetone phosphate (or glycerone phosphate) from glycolysis is used by the cytosolic enzyme glycerol-3-phosphate dehydrogenase [NAD(+)] to synthesize sn-glycerol 3-phosphate. Second, the mitochondrial outer membrane enzyme glycerol-3-phosphate acyltransferase esterifies an acyl-group to the sn-1 position of sn-glycerol 3-phosphate to form 1-acyl-sn-glycerol 3-phosphate (lysophosphatidic acid or LPA). Third, the enzyme 1-acyl-sn-glycerol-3-phosphate acyltransferase converts LPA into phosphatidic acid (PA or 1,2-diacyl-sn-glycerol 3-phosphate) by esterifying an acyl-group to the sn-2 position of the glycerol backbone. PA is then transferred to the inner mitochondrial membrane to continue cardiolipin synthesis. Fourth, magnesium-dependent phosphatidate cytidylyltransferase catalyzes the conversion of PA into CDP-diacylglycerol. Fifth, CDP-diacylglycerol--glycerol-3-phosphate 3-phosphatidyltransferase synthesizes phosphatidylglycerophosphate (PGP). Sixth, phosphatidylglycerophosphatase and protein-tyrosine phosphatase dephosphorylates PGP to form phosphatidylglycerol (PG). Last, cardiolipin synthase catalyzes the synthesis of cardiolipin by transferring a phosphatidyl group from a second CDP-diacylglycerol to PG. It requires a divalent metal cation cofactor.

References
PMID 16678169, PMID 21173190, PMID 22409430, PMID 16460752, PMID 24549054, PMID 7772607, PMID 14702039, PMID 17974005